Cyanoamino acid metabolism in Neisseria sicca
Subsystem of 490.259 (emmamglass/ProbioticsAndWomensHealth), a genome-scale metabolic model of Neisseria sicca. It holds 5 reactions and 4 genes.
The model file names no subsystems; reactions are grouped by the subsystem or pathway that their identifiers have in BiGG, VMH, KEGG or MetaCyc, so a group may be only a fragment of its pathway.
The model names genes by KEGG entries, such as dar:Daro_3329. These are probably homologs, not this organism's own genes.

- alpha-Aminopropiononitrile + 2 H2O + H+ ⇌ D-Alanine + NH3 in the cytosol. alpha-Aminopropiononitrile aminohydrolase (EC 3.5.5.1), encoded by dar:Daro_3329.
- 4-Amino-4-cyanobutanoic acid + 2 H2O ⇌ D-Glutamate + NH3 in the cytosol. gamma-Amino-gamma-cyanobutanoate aminohydrolase (EC 3.5.5.1), encoded by dar:Daro_3329.
- H2O + (R)-Prunasin ⇌ Mandelonitrile + ALPHA-D-GLUCOSE in the cytosol. (R)-Prunasin beta-D-glucohydrolase (EC 3.2.1.118), encoded by lxy:O159_27230 or now:GBF35_11770.
- (R)-Prunasin + ALPHA-D-GLUCOSE ⇌ (R)-Amygdalin + H2O in the cytosol. amygdalin beta-glucosidase (EC 3.2.1.117), encoded by lxy:O159_27230 or now:GBF35_11770.
- L-3-Cyanoalanine + L-Glutamate ⇌ gamma-Glutamyl-beta-cyanoalanine + H2O in the cytosol. (5-Glutamyl)-peptide:amino-acid 5-glutamyltransferase (EC 2.3.2.2), encoded by nsi:A6J88_03200.